A KEGG organism pathway
Organism: Ricinus communis (castor bean) (Eukaryotes > Plants > Eudicots > Spurge family) (part 2 of 2)
The steps and any description are KEGG's general ones. This genome's genes are matched to them by orthology.

[Further reactions]
- L-Glutamyl-tRNA(Glu) <=> (S)-4-Amino-5-oxopentanoate. L-Glutamyl-tRNA(Glu) + NADPH + H+ <=> (S)-4-Amino-5-oxopentanoate + tRNA(Glu) + NADP+ (R04109, EC 1.2.1.70). Catalysed by glutamyl-tRNA reductase: 8279176, 8288065.
- (S)-4-Amino-5-oxopentanoate <=> 5-Aminolevulinate. 5-Aminolevulinate <=> (S)-4-Amino-5-oxopentanoate (R02272, EC 5.4.3.8). Catalysed by glutamate-1-semialdehyde 2,1-aminomutase: 8262732.
- 5-Aminolevulinate <=> Porphobilinogen. 2 5-Aminolevulinate <=> Porphobilinogen + 2 H2O (R00036, EC 4.2.1.24). Catalysed by porphobilinogen synthase: 8281067.
- Porphobilinogen <=> Hydroxymethylbilane. 4 Porphobilinogen + H2O <=> Hydroxymethylbilane + 4 Ammonia (R00084, EC 2.5.1.61). Catalysed by hydroxymethylbilane synthase: 8277781.
- Hydroxymethylbilane <=> Uroporphyrinogen III. Hydroxymethylbilane <=> Uroporphyrinogen III + H2O (R03165, EC 4.2.1.75). Catalysed by uroporphyrinogen-III synthase: 8260866.
- Uroporphyrinogen III <=> Precorrin 2. 2 S-Adenosyl-L-methionine + Uroporphyrinogen III <=> 2 S-Adenosyl-L-homocysteine + Precorrin 2 (R03194, EC 2.1.1.107). Catalysed by uroporphyrin-III C-methyltransferase: 8287570.
- Isocitrate <=> Glyoxylate. Isocitrate <=> Succinate + Glyoxylate (R00479, EC 4.1.3.1). Catalysed by isocitrate/methylisocitrate lyase: 8264280.
- Isocitrate <=> 2-Oxoglutarate. Isocitrate + NAD+ <=> 2-Oxoglutarate + CO2 + NADH + H+ (R00709, EC 1.1.1.41). Catalysed by isocitrate dehydrogenase (NAD+): 8267178, 8284513.
- 3-Phospho-D-glycerate <=> 3-Phosphonooxypyruvate. 3-Phospho-D-glycerate + NAD+ <=> 3-Phosphonooxypyruvate + NADH + H+ (R01513, EC 1.1.1.95). Catalysed by D-3-phosphoglycerate dehydrogenase / 2-oxoglutarate reductase: 8264748, 8288126, 8288553.
- D-Glyceraldehyde 3-phosphate <=> 3-Phospho-D-glycerate. D-Glyceraldehyde 3-phosphate + NADP+ + H2O <=> 3-Phospho-D-glycerate + NADPH + H+ (R01058, EC 1.2.1.9). Catalysed by glyceraldehyde-3-phosphate dehydrogenase (NADP+): 8274195.
- D-Fructose 6-phosphate <=> D-Fructose 1,6-bisphosphate. Diphosphate + D-Fructose 6-phosphate <=> Orthophosphate + D-Fructose 1,6-bisphosphate (R00764, EC 2.7.1.90). Catalysed by diphosphate-dependent phosphofructokinase: 8273674, 8277964.
- D-Ribose 5-phosphate <=> 5-Phospho-alpha-D-ribose 1-diphosphate. ATP + D-Ribose 5-phosphate <=> AMP + 5-Phospho-alpha-D-ribose 1-diphosphate (R01049, EC 2.7.6.1). Catalysed by ribose-phosphate pyrophosphokinase: 8266684, 8289057, 8289061.
- L-Pipecolate <=> (S)-2,3,4,5-Tetrahydropyridine-2-carboxylate. L-Pipecolate + Oxygen <=> (S)-2,3,4,5-Tetrahydropyridine-2-carboxylate + Hydrogen peroxide (R02204, EC 1.5.3.7). Catalysed by sarcosine oxidase / L-pipecolate oxidase: 8272784.
- L-2-Aminoadipate 6-semialdehyde <=> L-2-Aminoadipate. L-2-Aminoadipate 6-semialdehyde + NAD+ + H2O <=> L-2-Aminoadipate + NADH + H+ (R03102, EC 1.2.1.31). Catalysed by aldehyde dehydrogenase family 7 member A1: 8259358.
- L-2-Aminoadipate 6-semialdehyde <=> L-2-Aminoadipate. L-2-Aminoadipate 6-semialdehyde + NADP+ + H2O <=> L-2-Aminoadipate + NADPH + H+ (R03103, EC 1.2.1.31). Catalysed by aldehyde dehydrogenase family 7 member A1: 8259358.
- L-Serine <=> O-Acetyl-L-serine. L-Serine + Acetyl-CoA <=> O-Acetyl-L-serine + CoA (R00586, EC 2.3.1.30). Catalysed by serine O-acetyltransferase: 8265079, 8266938.
- Hydrogen sulfide + O-Acetyl-L-serine <=> Acetate + L-Cysteine. O-Acetyl-L-serine + Hydrogen sulfide <=> L-Cysteine + Acetate (R00897, EC 2.5.1.47). Catalysed by cysteine synthase: 8280918, 8286373, 8286843, 8288430, 8288431, 8288432, 8288433, 8288434; L-3-cyanoalanine synthase/ cysteine synthase: 8261899, 8278514.
- L-Serine <=> 5,10-Methylenetetrahydromethanopterin. L-Serine + 5,6,7,8-Tetrahydromethanopterin <=> 5,10-Methylenetetrahydromethanopterin + Glycine + H2O (R09099, EC 2.1.2.1). Catalysed by glycine hydroxymethyltransferase: 8260084, 8262997, 8270249, 8280329, 8284566, 8286891.
- 2-Phospho-D-glycerate <=> 3-Phospho-D-glycerate (R01518, EC 5.4.2.11, 5.4.2.12). Catalysed by 2,3-bisphosphoglycerate-dependent phosphoglycerate mutase: 8263037; 2,3-bisphosphoglycerate-independent phosphoglycerate mutase: 8283033; 2,3-bisphosphoglycerate-dependent phosphoglycerate mutase: 8267232.
- alpha-D-Glucose 6-phosphate <=> beta-D-Fructose 6-phosphate (R02740, EC 5.3.1.9). Catalysed by glucose-6-phosphate isomerase: 8268392, 8288913.
- Homogentisate <=> 4-Maleylacetoacetate. Homogentisate + Oxygen <=> 4-Maleylacetoacetate (R02519, EC 1.13.11.5). Catalysed by homogentisate 1,2-dioxygenase: 8277926.
- 4-Maleylacetoacetate <=> 4-Fumarylacetoacetate (R03181, EC 5.2.1.2). Catalysed by maleylacetoacetate isomerase: 8262645, 8289177.
- 3-Fumarylpyruvate <=> Fumarate + Pyruvate. 3-Fumarylpyruvate + H2O <=> Fumarate + Pyruvate (R01085, EC 3.7.1.5). Catalysed by acylpyruvate hydrolase: 8278756.
- Formate <=> CO2. Formate + NAD+ <=> H+ + CO2 + NADH (R00519, EC 1.17.1.9). Catalysed by formate dehydrogenase: 8269309.
- S-(Hydroxymethyl)glutathione <=> S-Formylglutathione. S-(Hydroxymethyl)glutathione + NAD+ <=> S-Formylglutathione + NADH + H+ (R06983, EC 1.1.1.284). Catalysed by S-(hydroxymethyl)glutathione dehydrogenase / alcohol dehydrogenase: 8267871, 8276130.
- S-Formylglutathione <=> Formate. S-Formylglutathione + H2O <=> Formate + Glutathione (R00527, EC 3.1.2.12). Catalysed by S-formylglutathione hydrolase: 8289502.
- D-Gluconic acid <=> 6-Phospho-D-gluconate. ATP + D-Gluconic acid <=> ADP + 6-Phospho-D-gluconate (R01737, EC 2.7.1.12). Catalysed by gluconokinase: 8283062, 8283063.
- L-Aspartate 4-semialdehyde <=> (2S,4S)-4-Hydroxy-2,3,4,5-tetrahydrodipicolinate. L-Aspartate 4-semialdehyde + Pyruvate <=> (2S,4S)-4-Hydroxy-2,3,4,5-tetrahydrodipicolinate + H2O (R10147, EC 4.3.3.7). Catalysed by 4-hydroxy-tetrahydrodipicolinate synthase: 8268768.
- Xanthine <=> Urate. Xanthine + NAD+ + H2O <=> Urate + NADH + H+ (R02103, EC 1.17.1.4). Catalysed by xanthine dehydrogenase/oxidase: 8274436.
- Urate <=> 5-Hydroxyisourate. Urate + Oxygen + H2O <=> 5-Hydroxyisourate + Hydrogen peroxide (R02106, EC 1.7.3.3). Catalysed by urate oxidase: 8272393.
- (S)-Allantoin <=> Allantoate. (S)-Allantoin + H2O <=> Allantoate (R02425, EC 3.5.2.5). Catalysed by allantoinase: 8279488.
- Urea <=> HCO3- + Ammonia. Urea + 2 H2O <=> HCO3- + 2 Ammonia (R13420, EC 3.5.1.5). Catalysed by urease: 8278419.
- Ammonia <=> L-Glutamine. ATP + L-Glutamate + Ammonia <=> ADP + Orthophosphate + L-Glutamine (R00253, EC 6.3.1.2). Catalysed by glutamine synthetase: 8261490, 8281440.
- (S)-Ureidoglycolate <=> Ammonia + CO2. (S)-Ureidoglycolate + H2O <=> Glyoxylate + 2 Ammonia + CO2 (R00469, EC 3.5.1.116). Catalysed by ureidoglycolate amidohydrolase: 8280165.
- Allantoate <=> (S)-Ureidoglycine. Allantoate + H2O <=> (S)-Ureidoglycine + Ammonia + CO2 (R02423, EC 3.5.3.9). Catalysed by allantoate deiminase: 8271818.
- (S)-Ureidoglycine <=> (S)-Ureidoglycolate. (S)-Ureidoglycine + H2O <=> (S)-Ureidoglycolate + Ammonia (R05554, EC 3.5.3.26). Catalysed by (S)-ureidoglycine aminohydrolase: 8269033.
- 1,3,7-Trimethyluric acid <=> 3,6,8-Trimethylallantoin. 1,3,7-Trimethyluric acid + Oxygen + 2 H2O <=> 3,6,8-Trimethylallantoin + CO2 + Hydrogen peroxide (R07981, EC 1.7.3.3). Catalysed by urate oxidase: 8272393.
- Acrylic acid <=> Acrylamide. Acrylic acid + Ammonia <=> Acrylamide + H2O (R05551, EC 3.5.1.4). Catalysed by amidase: 8265333, 8265334, 8285548.
- Sulfate <=> Adenylyl sulfate. ADP + Sulfate <=> Orthophosphate + Adenylyl sulfate (R00530, EC 2.7.7.5). Catalysed by sulfate adenylyltransferase (ADP) / adenylylsulfatase: 107262038.
- 3'-Phosphoadenylyl sulfate <=> Adenylyl sulfate. 3'-Phosphoadenylyl sulfate + H2O <=> Adenylyl sulfate + Orthophosphate (R00508, EC 3.1.3.7). Catalysed by 3'(2'), 5'-bisphosphate nucleotidase: 8259399, 8275373, 8281743; 3'(2'), 5'-bisphosphate nucleotidase / inositol polyphosphate 1-phosphatase: 107261021.
- Sulfite <=> Sulfate. Sulfite + Oxygen + H2O <=> Sulfate + Hydrogen peroxide (R00533, EC 1.8.3.1). Catalysed by sulfite oxidase: 8271458.
- Sulfite <=> Adenylyl sulfate. AMP + Sulfite + Glutathione disulfide <=> Adenylyl sulfate + 2 Glutathione (R05717, EC 1.8.4.9). Catalysed by adenylyl-sulfate reductase (glutathione): 8284186.
- O-Succinyl-L-homoserine + Hydrogen sulfide <=> L-Homocysteine + Succinate (R01288, EC 2.5.1.48). Catalysed by cystathionine gamma-synthase: 8283445.
- S-Sulfanylglutathione <=> Sulfite. S-Sulfanylglutathione + Oxygen + H2O <=> Glutathione + Sulfite (R08678, EC 1.13.11.18). Catalysed by sulfur dioxygenase: 8277795.
- Methanethiol <=> Hydrogen sulfide. Methanethiol + Oxygen + H2O <=> Hydrogen sulfide + Formaldehyde + Hydrogen peroxide (R01851, EC 1.8.3.4). Catalysed by methanethiol oxidase: 8270556.
- Thiosulfate <=> Sulfite. Thiosulfate + Cyanide ion <=> Sulfite + Thiocyanate (R01931, EC 2.8.1.1). Catalysed by thiosulfate/3-mercaptopyruvate sulfurtransferase: 8272587.
- D-Glucose 1-phosphate <=> UDP-glucose. UTP + D-Glucose 1-phosphate <=> Diphosphate + UDP-glucose (R00289, EC 2.7.7.64, 2.7.7.9). Catalysed by UTP--glucose-1-phosphate uridylyltransferase: 8266519, 8282020; UDP-sugar pyrophosphorylase: 8270969.
- UDP-glucose <=> UDP-glucuronate. UDP-glucose + H2O + 2 NAD+ <=> UDP-glucuronate + 2 NADH + 2 H+ (R00286, EC 1.1.1.22). Catalysed by UDPglucose 6-dehydrogenase: 8284461, 8289126, 8289130, 8289131.
- O-Phospho-L-serine <=> L-Serine. O-Phospho-L-serine + H2O <=> L-Serine + Orthophosphate (R00582, EC 3.1.3.3). Catalysed by phosphoserine phosphatase: 8284432.
- Ethanol <=> Acetaldehyde. Ethanol + NADP+ <=> Acetaldehyde + NADPH + H+ (R00746, EC 1.1.1.2). Catalysed by alcohol dehydrogenase (NADP+): 8275345, 8283889, 8283892, 8283893.
- Ethanol <=> Acetaldehyde. Ethanol + NAD+ <=> Acetaldehyde + NADH + H+ (R00754, EC 1.1.1.1). Catalysed by alcohol dehydrogenase: 8262224, 8288858; S-(hydroxymethyl)glutathione dehydrogenase / alcohol dehydrogenase: 8267871, 8276130; alcohol dehydrogenase class-P: 8277844, 8277848.
- D-Fructose 1-phosphate <=> Glycerone phosphate. D-Fructose 1-phosphate <=> Glycerone phosphate + D-Glyceraldehyde (R02568, EC 4.1.2.13). Catalysed by fructose-bisphosphate aldolase, class I: 8262265, 8275109, 8276104, 8284370, 8286656, 8288389.
- alpha-D-Glucose <=> beta-D-Glucose (R01602, EC 5.1.3.3). Catalysed by aldose 1-epimerase: 8268117, 8276041, 8276042, 8277387, 8283116.
- beta-D-Glucose <=> beta-D-Glucose 6-phosphate. ATP + beta-D-Glucose <=> ADP + beta-D-Glucose 6-phosphate (R01600, EC 2.7.1.1). Catalysed by hexokinase: 8265150, 8273773, 8274337, 8274653, 8288728.
- alpha-D-Glucose <=> alpha-D-Glucose 6-phosphate. ATP + alpha-D-Glucose <=> ADP + alpha-D-Glucose 6-phosphate (R01786, EC 2.7.1.1). Catalysed by hexokinase: 8265150, 8273773, 8274337, 8274653, 8288728.
- D-Glucose 1-phosphate <=> alpha-D-Glucose 6-phosphate (R00959, EC 5.4.2.2). Catalysed by phosphoglucomutase: 8258327, 8279627.
- Benzoyl phosphate <=> Benzoate. Benzoyl phosphate + H2O <=> Benzoate + Orthophosphate (R01421, EC 3.6.1.7). Catalysed by acylphosphatase: 8284487.
- D-Glucuronate <=> D-Glucuronate 1-phosphate. ATP + D-Glucuronate <=> ADP + D-Glucuronate 1-phosphate (R01476, EC 2.7.1.43). Catalysed by glucuronokinase: 8279096.
- D-Glucuronate 1-phosphate <=> UDP-glucuronate. UTP + D-Glucuronate 1-phosphate <=> Diphosphate + UDP-glucuronate (R01381, EC 2.7.7.64). Catalysed by UDP-sugar pyrophosphorylase: 8270969.
- Pyridoxine <=> Pyridoxal. Pyridoxine + NADP+ <=> Pyridoxal + NADPH + H+ (R01708, EC 1.1.1.65). Catalysed by pyridoxine 4-dehydrogenase: 8276819.
- Pyridoxamine <=> Pyridoxal. Pyridoxamine + H2O + Oxygen <=> Pyridoxal + Ammonia + Hydrogen peroxide (R01710, EC 1.4.3.5). Catalysed by pyridoxamine 5'-phosphate oxidase: 8263489; pyridoxal 5'-phosphate synthase / NAD(P)H-hydrate epimerase: 8268378.
- Pyridoxine <=> Pyridoxal. Pyridoxine + Oxygen <=> Pyridoxal + Hydrogen peroxide (R01711, EC 1.4.3.5). Catalysed by pyridoxamine 5'-phosphate oxidase: 8263489; pyridoxal 5'-phosphate synthase / NAD(P)H-hydrate epimerase: 8268378.
- L-Homoserine <=> O-Phospho-L-homoserine. ATP + L-Homoserine <=> ADP + O-Phospho-L-homoserine (R01771, EC 2.7.1.39). Catalysed by homoserine kinase: 8282718.
- O-Phospho-L-homoserine <=> L-Threonine. O-Phospho-L-homoserine + H2O <=> L-Threonine + Orthophosphate (R01466, EC 4.2.3.1). Catalysed by threonine synthase: 8272525, 8284687.
- L-Threonine <=> Glycine. L-Threonine <=> Glycine + Acetaldehyde (R00751, EC 4.1.2.48). Catalysed by threonine aldolase: 8258622.
- L-Homoserine <=> L-Aspartate 4-semialdehyde. L-Homoserine + NAD+ <=> L-Aspartate 4-semialdehyde + NADH + H+ (R01773, EC 1.1.1.3). Catalysed by bifunctional aspartokinase / homoserine dehydrogenase 1: 8277163.
- L-Homoserine <=> L-Aspartate 4-semialdehyde. L-Homoserine + NADP+ <=> L-Aspartate 4-semialdehyde + NADPH + H+ (R01775, EC 1.1.1.3). Catalysed by bifunctional aspartokinase / homoserine dehydrogenase 1: 8277163.
- Pectin <=> Pectate. Pectin + n H2O <=> n Methanol + Pectate (R02362, EC 3.1.1.11). Catalysed by pectinesterase: 107260723, 107260759, 112535806, 8259022, 8259027, 8259032, 8259050, 8259897, 8259898, 8261349, 8264012, 8265139, 8266060, 8266061, 8266942, 8270597, 8270598, 8275443, 8275444, 8275445, 8275446, 8276562, 8277758, 8278764, 8280737, 8283426, 8284240, 8285324, 8286655, 8287115, 8287116, 8287118, 8288420, 8288421.
- Pectate <=> Digalacturonate. Pectate + H2O <=> Digalacturonate + Pectate (R02360, EC 3.2.1.15). Catalysed by polygalacturonase: 107260743, 112536114, 8259464, 8259465, 8260151, 8269089, 8269655, 8269656, 8269657, 8269658, 8269659, 8269660, 8269661, 8269662, 8269663, 8269664, 8269684, 8281774, 8282319, 8283234, 8287292.
- Digalacturonate <=> D-Galacturonate. Digalacturonate + H2O <=> 2 D-Galacturonate (R07413, EC 3.2.1.67). Catalysed by galacturan 1,4-alpha-galacturonidase: 107261915, 107262088, 107262217, 107262275, 107262276, 107262277, 107262575, 8259902, 8259903, 8273476, 8277868, 8277870, 8278771, 8278772.
- Pectate <=> 4-(4-Deoxy-alpha-D-gluc-4-enuronosyl)-D-galacturonate. Pectate <=> 4-(4-Deoxy-alpha-D-gluc-4-enuronosyl)-D-galacturonate + Pectate (R02361, EC 4.2.2.2). Catalysed by pectate lyase: 8258025, 8258907, 8260359, 8261784, 8262677, 8262757, 8266390, 8276027, 8277367, 8277989, 8277990, 8280337, 8283976, 8285451, 8286832, 8287012.
- (S)-Lactate <=> Pyruvate. (S)-Lactate + NAD+ <=> Pyruvate + NADH + H+ (R00703, EC 1.1.1.27). Catalysed by L-lactate dehydrogenase: 8276935, 8276936.
- 6-Hydroxyhexanoic acid <=> Adipate semialdehyde. 6-Hydroxyhexanoic acid + NADP+ <=> Adipate semialdehyde + NADPH + H+ (R05231, EC 1.1.1.2). Catalysed by alcohol dehydrogenase (NADP+): 8275345, 8283889, 8283892, 8283893.
- LL-2,6-Diaminoheptanedioate <=> meso-2,6-Diaminoheptanedioate (R02735, EC 5.1.1.7). Catalysed by diaminopimelate epimerase: 8276609.
- meso-2,6-Diaminoheptanedioate <=> L-Lysine. meso-2,6-Diaminoheptanedioate <=> L-Lysine + CO2 (R00451, EC 4.1.1.20). Catalysed by diaminopimelate decarboxylase: 8285351.
- 3-Hydroxy-3-(4-methylpent-3-en-1-yl)glutaryl-CoA <=> 7-Methyl-3-oxo-6-octenoyl-CoA. 3-Hydroxy-3-(4-methylpent-3-en-1-yl)glutaryl-CoA <=> 7-Methyl-3-oxo-6-octenoyl-CoA + Acetate (R08090, EC 4.1.3.4). Catalysed by hydroxymethylglutaryl-CoA lyase: 107261792, 8269276.
- (2E)-5-Methylhexa-2,4-dienoyl-CoA <=> 3-Hydroxy-5-methylhex-4-enoyl-CoA. (2E)-5-Methylhexa-2,4-dienoyl-CoA + H2O <=> 3-Hydroxy-5-methylhex-4-enoyl-CoA (R08093, EC 4.2.1.17). Catalysed by enoyl-CoA hydratase: 8258826.
- O-Phospho-L-serine <=> 3-Phosphonooxypyruvate. O-Phospho-L-serine + 2-Oxoglutarate <=> 3-Phosphonooxypyruvate + L-Glutamate (R04173, EC 2.6.1.52). Catalysed by phosphoserine aminotransferase: 8268758.
- 2,3,4,5-Tetrahydrodipicolinate <=> (2S,4S)-4-Hydroxy-2,3,4,5-tetrahydrodipicolinate. 2,3,4,5-Tetrahydrodipicolinate + NAD+ + H2O <=> (2S,4S)-4-Hydroxy-2,3,4,5-tetrahydrodipicolinate + NADH + H+ (R04198, EC 1.17.1.8). Catalysed by 4-hydroxy-tetrahydrodipicolinate reductase: 8261695.
- 2,3,4,5-Tetrahydrodipicolinate <=> (2S,4S)-4-Hydroxy-2,3,4,5-tetrahydrodipicolinate. 2,3,4,5-Tetrahydrodipicolinate + NADP+ + H2O <=> (2S,4S)-4-Hydroxy-2,3,4,5-tetrahydrodipicolinate + NADPH + H+ (R04199, EC 1.17.1.8). Catalysed by 4-hydroxy-tetrahydrodipicolinate reductase: 8261695.
- Chloroacetaldehyde <=> Chloroacetic acid. Chloroacetaldehyde + NAD+ + H2O <=> Chloroacetic acid + NADH + H+ (R05286, EC 1.2.1.3). Catalysed by aldehyde dehydrogenase (NAD+): 107262387, 8277775, 8282568, 8282865, 8289031.
- trans-3-Chloro-2-propene-1-ol <=> trans-3-Chloroallyl aldehyde. trans-3-Chloro-2-propene-1-ol + NAD+ <=> trans-3-Chloroallyl aldehyde + NADH + H+ (R05233, EC 1.1.1.1). Catalysed by alcohol dehydrogenase: 8262224, 8288858; S-(hydroxymethyl)glutathione dehydrogenase / alcohol dehydrogenase: 8267871, 8276130.
- trans-3-Chloroallyl aldehyde <=> trans-3-Chloroacrylic acid. trans-3-Chloroallyl aldehyde + H2O <=> trans-3-Chloroacrylic acid + 2 H+ (R05237, EC 1.2.1.3). Catalysed by aldehyde dehydrogenase (NAD+): 107262387, 8277775, 8282568, 8282865, 8289031.
- cis-3-Chloro-2-propene-1-ol <=> cis-3-Chloroallyl aldehyde. cis-3-Chloro-2-propene-1-ol + NAD+ <=> cis-3-Chloroallyl aldehyde + NADH + H+ (R05234, EC 1.1.1.1). Catalysed by alcohol dehydrogenase: 8262224, 8288858; S-(hydroxymethyl)glutathione dehydrogenase / alcohol dehydrogenase: 8267871, 8276130.
- cis-3-Chloroallyl aldehyde <=> cis-3-Chloroacrylic acid. cis-3-Chloroallyl aldehyde + H2O <=> cis-3-Chloroacrylic acid + 2 H+ (R05238, EC 1.2.1.3). Catalysed by aldehyde dehydrogenase (NAD+): 107262387, 8277775, 8282568, 8282865, 8289031.
- 1-Hydroxymethylnaphthalene <=> 1-Naphthaldehyde. 1-Hydroxymethylnaphthalene + NAD+ <=> 1-Naphthaldehyde + NADH + H+ (R06917, EC 1.1.1.1). Catalysed by alcohol dehydrogenase: 8262224, 8288858; S-(hydroxymethyl)glutathione dehydrogenase / alcohol dehydrogenase: 8267871, 8276130.
- (2-Naphthyl)methanol <=> 2-Naphthaldehyde. (2-Naphthyl)methanol + NAD+ <=> 2-Naphthaldehyde + NADH + H+ (R06927, EC 1.1.1.1). Catalysed by alcohol dehydrogenase: 8262224, 8288858; S-(hydroxymethyl)glutathione dehydrogenase / alcohol dehydrogenase: 8267871, 8276130.
- 2-Phenylacetamide <=> Phenylacetic acid. 2-Phenylacetamide + H2O <=> Phenylacetic acid + Ammonia (R02540, EC 3.5.1.4). Catalysed by amidase: 8265333, 8265334, 8285548.
- Phenylacetonitrile <=> Phenylacetic acid. Phenylacetonitrile + 2 H2O <=> Phenylacetic acid + Ammonia (R07855, EC 3.5.5.1). Catalysed by nitrilase: 8268610.
- Benzonitrile <=> Benzoate. Benzonitrile + 2 H2O <=> Benzoate + Ammonia (R05591, EC 3.5.5.1). Catalysed by nitrilase: 8268610.
- Benzamide <=> Benzoate. Benzamide + H2O <=> Benzoate + Ammonia (R05590, EC 3.5.1.4). Catalysed by amidase: 8265333, 8265334, 8285548.
- (R)-Lactate <=> Methylglyoxal. (R)-Lactate <=> Methylglyoxal + H2O (R09796, EC 4.2.1.130). Catalysed by D-lactate dehydratase: 8277864, 8277865.

[Other genes on the map]
- 8264512: probable isoprenylcysteine alpha-carbonyl methylesterase ICMEL1 isoform X2 [K15889; EC 3.1.1.-]
- 8276140: probable isoprenylcysteine alpha-carbonyl methylesterase ICMEL2 isoform X2 [K15889; EC 3.1.1.-]

Name of this pathway: Microbial metabolism in diverse environments - Ricinus communis (castor bean)
KEGG pathway rcu01120

[Modules complete in this genome]
- Pentose phosphate pathway (Pentose phosphate cycle) (M00004)
- Pentose phosphate pathway, oxidative phase, glucose-6P => ribulose-5P (M00006)
- Pentose phosphate pathway, non-oxidative phase, fructose-6P => ribose-5P (M00007)
- C4-dicarboxylic acid cycle, phosphoenolpyruvate carboxykinase type (M00170)
- C4-dicarboxylic acid cycle, NAD - malic enzyme type (M00171)
- C4-dicarboxylic acid cycle, NADP - malic enzyme type (M00172)
- Assimilatory nitrate reduction, nitrate => ammonia (M00531)
- CAM (Crassulacean acid metabolism), dark (M00168)
- Reductive pentose phosphate cycle (Calvin cycle) (M00165)
- CAM (Crassulacean acid metabolism), light (M00169)
